Pathway: Benzoate degradation - Bordetella sp. J329
KEGG pathway boj00362
Organism: Bordetella sp. J329 (Prokaryotes > Bacteria > Betaproteobacteria > Bordetella)
The steps and any description are KEGG's general ones. This genome's genes are matched to them by orthology.
Class: Metabolism > Xenobiotics biodegradation and metabolism

Catechol meta-cleavage, catechol => acetyl-CoA / 4-methylcatechol => propanoyl-CoA (module M00569, complete in this genome)
1) Catechol => 2-Hydroxymuconate semialdehyde. Catechol + Oxygen <=> 2-Hydroxymuconate semialdehyde (R00816, EC 1.13.11.2). Catalysed by catechol 2,3-dioxygenase: CBF45_04530.
2) 2-Hydroxymuconate semialdehyde => 2-Hydroxymuconate. 2-Hydroxymuconate semialdehyde + NAD+ + H2O <=> 2-Hydroxymuconate + NADH + H+ (R02762, EC 1.2.1.85). Catalysed by aminomuconate-semialdehyde/2-hydroxymuconate-6-semialdehyde dehydrogenase: CBF45_01495, CBF45_04520, CBF45_17005.
3) 2-Hydroxymuconate <=> gamma-Oxalocrotonate (R03966, EC 5.3.2.6). Catalysed by 4-oxalocrotonate tautomerase: CBF45_01480, CBF45_04490, CBF45_06945.
4) gamma-Oxalocrotonate => 2-Hydroxy-2,4-pentadienoate. gamma-Oxalocrotonate <=> 2-Hydroxy-2,4-pentadienoate + CO2 (R02602, EC 4.1.1.77). Catalysed by 2-oxo-3-hexenedioate decarboxylase: CBF45_01485, CBF45_04495, CBF45_06950, CBF45_16995.
- Alternative to steps 2-4: 2-Hydroxymuconate semialdehyde => 2-Hydroxy-2,4-pentadienoate. 2-Hydroxy-2,4-pentadienoate + Formate <=> 2-Hydroxymuconate semialdehyde + H2O (R02604, EC 3.7.1.9). Catalysed by 2-hydroxymuconate-semialdehyde hydrolase: CBF45_04515.
5) 2-Hydroxy-2,4-pentadienoate => 4-Hydroxy-2-oxopentanoate. 2-Hydroxy-2,4-pentadienoate + H2O <=> 4-Hydroxy-2-oxopentanoate (R02601, EC 4.2.1.80). Catalysed by 2-keto-4-pentenoate hydratase: CBF45_02875, CBF45_17000; 2-oxopent-4-enoate/cis-2-oxohex-4-enoate hydratase: CBF45_01490, CBF45_04500, CBF45_06955.
6) 4-Hydroxy-2-oxopentanoate => Pyruvate + Acetaldehyde. Acetaldehyde + Pyruvate <=> 4-Hydroxy-2-oxopentanoate (R00750, EC 4.1.3.39). Catalysed by 4-hydroxy 2-oxovalerate aldolase: CBF45_02945.
7) Acetaldehyde <=> Acetyl-CoA. Acetaldehyde + CoA + NAD+ <=> Acetyl-CoA + NADH + H+ (R00228, EC 1.2.1.10). Catalysed by acetaldehyde dehydrogenase: CBF45_02950.
8) New starting compound: 4-Methylcatechol => 2-Hydroxy-5-methyl-cis,cis-muconic semialdehyde. 4-Methylcatechol + Oxygen <=> 2-Hydroxy-5-methyl-cis,cis-muconic semialdehyde (R05295, EC 1.13.11.2). Catalysed by catechol 2,3-dioxygenase: CBF45_04530.
9) 2-Hydroxy-5-methyl-cis,cis-muconic semialdehyde => 2-Hydroxy-5-methyl-cis,cis-muconate. 2-Hydroxy-5-methyl-cis,cis-muconic semialdehyde + NAD+ + H2O <=> 2-Hydroxy-5-methyl-cis,cis-muconate + NADH + H+ (R05353, EC 1.2.1.85). Catalysed by aminomuconate-semialdehyde/2-hydroxymuconate-6-semialdehyde dehydrogenase: CBF45_01495, CBF45_04520, CBF45_17005.
10) 2-Hydroxy-5-methyl-cis,cis-muconate <=> 2-Oxo-5-methyl-cis-muconate (R05389, EC 5.3.2.6). Catalysed by 4-oxalocrotonate tautomerase: CBF45_01480, CBF45_04490, CBF45_06945.
11) 2-Oxo-5-methyl-cis-muconate => 2-Hydroxy-cis-hex-2,4-dienoate. 2-Oxo-5-methyl-cis-muconate <=> 2-Hydroxy-cis-hex-2,4-dienoate + CO2 (R05374, EC 4.1.1.77). Catalysed by 2-oxo-3-hexenedioate decarboxylase: CBF45_01485, CBF45_04495, CBF45_06950, CBF45_16995.
- Alternative to steps 9-11: 2-Hydroxy-5-methyl-cis,cis-muconic semialdehyde => 2-Hydroxy-cis-hex-2,4-dienoate. 2-Hydroxy-5-methyl-cis,cis-muconic semialdehyde + H2O <=> Formate + 2-Hydroxy-cis-hex-2,4-dienoate (R05865, EC 3.7.1.9). Catalysed by 2-hydroxymuconate-semialdehyde hydrolase: CBF45_04515.
12) 2-Hydroxy-cis-hex-2,4-dienoate => 4-Hydroxy-2-oxohexanoic acid. 2-Hydroxy-cis-hex-2,4-dienoate + H2O <=> 4-Hydroxy-2-oxohexanoic acid (R05864, EC 4.2.1.132). Catalysed by 2-oxopent-4-enoate/cis-2-oxohex-4-enoate hydratase: CBF45_01490, CBF45_04500, CBF45_06955.
13) 4-Hydroxy-2-oxohexanoic acid => Pyruvate + Propanal. Reaction R05298. No gene is listed for this step.
14) Propanal => Propanoyl-CoA. Reaction R09097. No gene is listed for this step.

Benzene degradation, benzene => catechol (module M00548, complete in this genome)
1) Benzene => Phenol. Benzene + Oxygen + NADH + H+ <=> Phenol + NAD+ + H2O (R10042, EC 1.14.13.244). Catalysed by phenol/toluene 2-monooxygenase (NADH) P3/A3: CBF45_04550; phenol/toluene 2-monooxygenase (NADH) P1/A1: CBF45_04560; phenol/toluene 2-monooxygenase (NADH) P2/A2: CBF45_04555; phenol/toluene 2-monooxygenase (NADH) P4/A4: CBF45_04545; phenol/toluene 2-monooxygenase (NADH) P5/A5: CBF45_04540; phenol/toluene 2-monooxygenase (NADH) P0/A0: CBF45_04565.
2) Phenol => Catechol. Phenol + Oxygen + NADH + H+ <=> Catechol + NAD+ + H2O (R10043, EC 1.14.13.244). Catalysed by phenol/toluene 2-monooxygenase (NADH) P3/A3: CBF45_04550; phenol/toluene 2-monooxygenase (NADH) P1/A1: CBF45_04560; phenol/toluene 2-monooxygenase (NADH) P2/A2: CBF45_04555; phenol/toluene 2-monooxygenase (NADH) P4/A4: CBF45_04545; phenol/toluene 2-monooxygenase (NADH) P5/A5: CBF45_04540; phenol/toluene 2-monooxygenase (NADH) P0/A0: CBF45_04565.

Further reactions
- Cyclohexane-1-carboxylate => trans-4-Hydroxycyclohexanecarboxylate. Cyclohexane-1-carboxylate + 2 Reduced ferredoxin + Oxygen + 2 H+ <=> trans-4-Hydroxycyclohexanecarboxylate + 2 Oxidized ferredoxin + H2O (R13327, EC 1.14.15.40). Catalysed by 3-phenylpropionate/trans-cinnamate dioxygenase ferredoxin reductase component: CBF45_02340, CBF45_06360, CBF45_10075; ferredoxin, 2Fe-2S: CBF45_02345, CBF45_06265.
- 3-Oxoadipyl-CoA => Succinyl-CoA + Acetyl-CoA. Succinyl-CoA + Acetyl-CoA <=> CoA + 3-Oxoadipyl-CoA (R00829, EC 2.3.1.16, 2.3.1.174). Catalysed by acetyl-CoA acyltransferase: CBF45_01925, CBF45_11855; 3-oxoadipyl-CoA thiolase: CBF45_03465.
- 3,4-Dihydroxybenzoate => 4-Carboxy-2-hydroxymuconate semialdehyde. 3,4-Dihydroxybenzoate + Oxygen <=> 4-Carboxy-2-hydroxymuconate semialdehyde (R01632, EC 1.13.11.8). Catalysed by protocatechuate 4,5-dioxygenase, alpha chain: CBF45_01520, CBF45_11680, CBF45_13155; protocatechuate 4,5-dioxygenase, beta chain: CBF45_01515, CBF45_13150.
- Parapyruvate => Pyruvate. Parapyruvate <=> 2 Pyruvate (R00008, EC 4.1.3.17). Catalysed by 4-hydroxy-4-methyl-2-oxoglutarate aldolase: CBF45_13165.
- 4-Hydroxybenzoate <=> 3,4-Dihydroxybenzoate. 4-Hydroxybenzoate + Oxygen + NADPH + H+ <=> 3,4-Dihydroxybenzoate + NADP+ + H2O (R01298, EC 1.14.13.2). Catalysed by p-hydroxybenzoate 3-monooxygenase: CBF45_11670, CBF45_11910.
- 4-Hydroxybenzoyl-CoA => 4-Hydroxybenzoate. 4-Hydroxybenzoyl-CoA + H2O <=> 4-Hydroxybenzoate + CoA (R01301, EC 3.1.2.23). Catalysed by 4-hydroxybenzoyl-CoA thioesterase: CBF45_09685.
- 3-Hydroxypimeloyl-CoA => 3-Oxopimeloyl-CoA. 3-Hydroxypimeloyl-CoA + NAD+ <=> 3-Oxopimeloyl-CoA + NADH + H+ (R05305, EC 1.1.1.35). Catalysed by 3-hydroxyacyl-CoA dehydrogenase / enoyl-CoA hydratase / 3-hydroxybutyryl-CoA epimerase: CBF45_01910; 3-hydroxyacyl-CoA dehydrogenase: CBF45_01920, CBF45_03450, CBF45_11860, CBF45_13510.
- 3-Oxopimeloyl-CoA => Glutaryl-CoA. 3-Oxopimeloyl-CoA + CoA <=> Glutaryl-CoA + Acetyl-CoA (R05586, EC 2.3.1.16). Catalysed by acetyl-CoA acyltransferase: CBF45_01925, CBF45_11855.
- Crotonoyl-CoA => (S)-3-Hydroxybutanoyl-CoA. (S)-3-Hydroxybutanoyl-CoA <=> Crotonoyl-CoA + H2O (R03026, EC 4.2.1.17). Catalysed by 3-hydroxyacyl-CoA dehydrogenase / enoyl-CoA hydratase / 3-hydroxybutyryl-CoA epimerase: CBF45_01910.
- (S)-3-Hydroxybutanoyl-CoA => Acetoacetyl-CoA. (S)-3-Hydroxybutanoyl-CoA + NADP+ <=> Acetoacetyl-CoA + NADPH + H+ (R01976, EC 1.1.1.157). Catalysed by 3-hydroxybutyryl-CoA dehydrogenase: CBF45_10195.
- Acetoacetyl-CoA => Acetyl-CoA. 2 Acetyl-CoA <=> CoA + Acetoacetyl-CoA (R00238, EC 2.3.1.16, 2.3.1.9). Catalysed by acetyl-CoA C-acetyltransferase: CBF45_01905, CBF45_03320, CBF45_09840; acetyl-CoA acyltransferase: CBF45_01925, CBF45_11855.
- 2,3-Dihydroxybenzoate => 3-Carboxy-2-hydroxymuconate semialdehyde. 2,3-Dihydroxybenzoate + Oxygen <=> 3-Carboxy-2-hydroxymuconate semialdehyde (R01507, EC 1.13.11.14). Catalysed by 2,3-dihydroxy-p-cumate/2,3-dihydroxybenzoate 3,4-dioxygenase: CBF45_01505.
- 3-Carboxy-2-hydroxymuconate semialdehyde => 2-Hydroxymuconate semialdehyde. 2-Hydroxymuconate semialdehyde + CO2 <=> 3-Carboxy-2-hydroxymuconate semialdehyde (R02763, EC 4.1.1.-). Catalysed by HCOMODA/2-hydroxy-3-carboxy-muconic semialdehyde decarboxylase: CBF45_01500.
- 2-Hydroxy-2-hydropyrone-4,6-dicarboxylate => 2-Pyrone-4,6-dicarboxylate. 2-Hydroxy-2-hydropyrone-4,6-dicarboxylate + NAD+ <=> 2-Pyrone-4,6-dicarboxylate + NADH + H+ (R04278, EC 1.1.1.312). Catalysed by 2-hydroxy-4-carboxymuconate semialdehyde hemiacetal dehydrogenase: CBF45_13145.
- 2-Pyrone-4,6-dicarboxylate => (1E)-4-Oxobut-1-ene-1,2,4-tricarboxylate. 2-Pyrone-4,6-dicarboxylate + H2O <=> (1E)-4-Oxobut-1-ene-1,2,4-tricarboxylate (R04277, EC 3.1.1.57). Catalysed by 2-pyrone-4,6-dicarboxylate lactonase: CBF45_13160.
- (1E)-4-Oxobut-1-ene-1,2,4-tricarboxylate => 4-Carboxy-4-hydroxy-2-oxoadipate. 4-Carboxy-4-hydroxy-2-oxoadipate <=> (1E)-4-Oxobut-1-ene-1,2,4-tricarboxylate + H2O (R04478, EC 4.2.1.83). Catalysed by 4-oxalmesaconate hydratase: CBF45_13170; 4-oxalomesaconate hydratase: CBF45_10650.
- 4-Carboxy-4-hydroxy-2-oxoadipate <=> Oxaloacetate + Pyruvate (R00350, EC 4.1.3.17). Catalysed by 4-hydroxy-4-methyl-2-oxoglutarate aldolase: CBF45_13165.
- 2-Hydroxy-2-hydropyrone-4,6-dicarboxylate => 2-Pyrone-4,6-dicarboxylate. 2-Hydroxy-2-hydropyrone-4,6-dicarboxylate + NADP+ <=> 2-Pyrone-4,6-dicarboxylate + NADPH + H+ (R04279, EC 1.1.1.312). Catalysed by 2-hydroxy-4-carboxymuconate semialdehyde hemiacetal dehydrogenase: CBF45_13145.
- 3-Sulfocatechol => 2-Hydroxymuconate. 3-Sulfocatechol + Oxygen + H2O <=> 2-Hydroxymuconate + Sulfite (R07795, EC 1.13.11.2). Catalysed by catechol 2,3-dioxygenase: CBF45_04530.

Compounds on the reference map, across all species
Pyruvate; Acetyl-CoA; Oxaloacetate; Acetaldehyde; Catechol; Succinyl-CoA; Phenol; 4-Hydroxybenzoate; Benzoate; 2,3-Dihydroxybenzoate; 3,4-Dihydroxybenzoate; Acetoacetyl-CoA; Benzoyl-CoA; Glutaryl-CoA; Hydroquinone; 3-Hydroxybenzoate; 2-Hydroxy-2,4-pentadienoate; 2,5-Dihydroxybenzoate; 2-Hydroxymuconate semialdehyde; 3-Oxoadipate; Crotonoyl-CoA; Pimeloyl-CoA; (S)-3-Hydroxybutanoyl-CoA; 3-Carboxy-cis,cis-muconate; 2-Carboxy-2,5-dihydro-5-oxofuran-2-acetate; Benzene; Resorcinol; 2-Maleylacetate; 3-Oxoadipyl-CoA; Glutaconyl-1-CoA; cis,cis-Muconate; 2-Hydroxymuconate; 4-Methoxybenzoate; Benzene-1,2,4-triol; 4-Hydroxybenzoyl-CoA; gamma-Oxalocrotonate; 2-Oxo-2,3-dihydrofuran-5-acetate; 4-Hydroxy-2-oxopentanoate; 2-Pyrone-4,6-dicarboxylate; 3-Hydroxy-cis,cis-muconate; 4-Oxocyclohexanecarboxylate; cis-1,2-Dihydrobenzene-1,2-diol; 4-Carboxy-4-hydroxy-2-oxoadipate; (1E,3E)-4-Hydroxybuta-1,3-diene-1,2,4-tricarboxylate; trans-4-Hydroxycyclohexanecarboxylate; (1E)-4-Oxobut-1-ene-1,2,4-tricarboxylate; 3-Carboxy-2-hydroxymuconate semialdehyde; 4-Carboxy-2-hydroxymuconate semialdehyde; 3-Carboxy-2,5-dihydro-5-oxofuran-2-acetate; 2-Hydroxy-2-hydropyrone-4,6-dicarboxylate; Parapyruvate; 4-Methylene-2-oxoglutarate; (1R,6S)-1,6-Dihydroxycyclohexa-2,4-diene-1-carboxylate; Cyclohexa-1,5-diene-1-carbonyl-CoA; 2-Aminobenzenesulfonate; 3-Sulfocatechol; 3-Hydroxypimeloyl-CoA; 3-Oxopimeloyl-CoA; 6-Carboxyhex-2-enoyl-CoA; 6-Hydroxycyclohex-1-ene-1-carbonyl-CoA; Cyclohexa-2,5-diene-1-carbonyl-CoA; Cyclohexa-1,4-diene-1-carbonyl-CoA; Cyclohex-1-ene-1-carbonyl-CoA; 2-Hydroxycyclohexane-1-carbonyl-CoA; 2-Oxocyclohexane-1-carbonyl-CoA; 6-Oxocyclohex-1-ene-1-carbonyl-CoA; Cyclohexane-1-carboxylate; Cyclohexane-1-carbonyl-CoA; 5-Carboxy-2-pentenoyl-CoA; (S)-5-Oxo-2,5-dihydrofuran-2-acetate; 3,4-Didehydroadipyl-CoA; 3,4-Didehydroadipyl-CoA semialdehyde; 2,3-Epoxy-2,3-dihydrobenzoyl-CoA; 2,6-Dihydroxybenzoate; cis-4-Hydroxycyclohexane-1-carboxylate; 4-Oxocyclohex-2-ene-1-carboxylate; 4-Oxocyclohex-2,5-dienecarboxylate

Modules complete in this genome
- Benzene degradation, benzene => catechol (M00548)
- Catechol meta-cleavage, catechol => acetyl-CoA / 4-methylcatechol => propanoyl-CoA (M00569)

Related pathways
- Glycolysis / Gluconeogenesis; Citrate cycle (TCA cycle); Tyrosine metabolism; Phenylalanine metabolism; Chlorocyclohexane and chlorobenzene degradation; Aminobenzoate degradation; Folate biosynthesis
